Rhodosporidium toruloides-GEM_v1.3.0 (SysBioChalmers/MESBcourse): Cysteine and methionine metabolism
Organism: Rhodotorula toruloides NP11
51 reactions and 31 genes.

1. 2,3-diketo-5-methylthio-1-phosphopentane degradation reaction, EC 1.13.11.54, 3.1.3.77
   5-(methylsulfanyl)-2,3-dioxopentyl phosphate + 3 H2O -> 4-methylthio-2-oxobutanoate + formate + 6 H+ + phosphate  (cytoplasm)
   Genes: RHTO_05673
   Note: Identified from homology, manual curation

2. 2-oxo-4-methyl-3-carboxypentanoate decarboxylation, EC 2.6.1.42
   (2S)-2-isopropyl-3-oxosuccinate + H+ -> 4-methyl-2-oxopentanoate + CO2  (cytoplasm)
   Genes: RHTO_05760
   Note: Included by getModelFromHomology

3. leucine transaminase, EC 2.6.1.42
   2-oxoglutarate + L-leucine <-> 4-methyl-2-oxopentanoate + L-glutamate  (cytoplasm)
   Genes: RHTO_05760
   Note: Included by getModelFromHomology

4. 2-aminoadipate transaminase, EC 2.6.1.39, 2.6.1.57, 2.6.1.7
   2-oxoadipic acid + L-glutamate <-> 2-oxoglutarate + L-2-aminoadipate  (cytoplasm)
   Genes: RHTO_07353
   Note: Included by getModelFromHomology

5. aspartate transaminase, EC 2.6.1.1
   2-oxoglutarate + L-aspartate <-> L-glutamate + oxaloacetate  (cytoplasm)
   Genes: RHTO_00425
   Note: Included by getModelFromHomology

6. gamma-glutamylcysteine synthetase, EC 6.3.2.2
   ATP + L-cysteine + L-glutamate -> ADP + H+ + L-gamma-glutamyl-L-cysteine + phosphate  (cytoplasm)
   Genes: RHTO_06095
   Note: Included by getModelFromHomology

7. glutathione synthetase, EC 6.3.2.3
   ATP + L-gamma-glutamyl-L-cysteine + L-glycine -> ADP + glutathione + H+ + phosphate  (cytoplasm)
   Genes: RHTO_07794
   Note: Included by getModelFromHomology

8. isoleucine transaminase, EC 2.6.1.42
   2-oxoglutarate + L-isoleucine <-> (S)-3-methyl-2-oxopentanoate + L-glutamate  (cytoplasm)
   Genes: RHTO_05760
   Note: Included by getModelFromHomology

9. phenylalanine transaminase, EC 2.6.1.39, 2.6.1.57
   2-oxoglutarate + L-phenylalanine <-> keto-phenylpyruvate + L-glutamate  (cytoplasm)
   Genes: RHTO_00143 or RHTO_07034
   Note: Identified by MENECO to produce biomass components

10. tyrosine transaminase, EC 2.6.1.39, 2.6.1.57
   3-(4-hydroxyphenyl)pyruvate + L-glutamate <-> 2-oxoglutarate + L-tyrosine  (cytoplasm)
   Genes: RHTO_00143 or RHTO_07034
   Note: Identified by MENECO to produce biomass components

11. L-erythro-4-hydroxyglutamate:2-oxoglutarate aminotransferase, EC 2.6.1.1
   2-oxoglutarate + erythro-4-hydroxy-L-glutamic acid -> 4-hydroxy-2-oxoglutarate + L-glutamate  (cytoplasm)
   Genes: RHTO_00425
   Note: Included by getModelFromHomology

12. valine transaminase, EC 2.6.1.42
   2-oxoglutarate + L-valine <-> 3-methyl-2-oxobutanoate + L-glutamate  (cytoplasm)
   Genes: RHTO_05760
   Note: Included by getModelFromHomology

13. tryptophan transaminase, EC 2.6.1.39, 2.6.1.57
   2-oxoglutarate + L-tryptophan -> indole-3-pyruvate + L-glutamate  (cytoplasm)
   Genes: RHTO_00143 or RHTO_07034
   Note: Identified by MENECO to produce biomass components

14. malate dehydrogenase, cytoplasmic, EC 1.1.1.37
   (S)-malate + NAD <-> H+ + NADH + oxaloacetate  (cytoplasm)
   Genes: RHTO_03745
   Note: Included by getModelFromHomology

15. 2-oxo-4-methyl-3-carboxypentanoate decarboxylation, EC 2.6.1.42
   (2S)-2-isopropyl-3-oxosuccinate + H+ -> 4-methyl-2-oxopentanoate + CO2  (mitochondrion)
   Genes: RHTO_08045
   Note: Included by getModelFromHomology

16. leucine transaminase, EC 2.6.1.42
   2-oxoglutarate + L-leucine <-> 4-methyl-2-oxopentanoate + L-glutamate  (mitochondrion)
   Genes: RHTO_08045
   Note: Included by getModelFromHomology

17. aspartate transaminase, EC 2.6.1.1
   L-glutamate + oxaloacetate -> 2-oxoglutarate + L-aspartate  (mitochondrion)
   Genes: RHTO_01027
   Note: Included by getModelFromHomology

18. isoleucine transaminase, EC 2.6.1.42
   2-oxoglutarate + L-isoleucine <-> (S)-3-methyl-2-oxopentanoate + L-glutamate  (mitochondrion)
   Genes: RHTO_08045
   Note: Included by getModelFromHomology

19. valine transaminase, mitochondiral, EC 2.6.1.42
   2-oxoglutarate + L-valine <-> 3-methyl-2-oxobutanoate + L-glutamate  (mitochondrion)
   Genes: RHTO_08045
   Note: Included by getModelFromHomology

20. L-erythro-4-hydroxyglutamate:2-oxoglutarate aminotransferase, EC 2.6.1.1
   2-oxoglutarate + erythro-4-hydroxy-L-glutamic acid -> 4-hydroxy-2-oxoglutarate + L-glutamate  (mitochondrion)
   Genes: RHTO_01027
   Note: Included by getModelFromHomology

21. aspartate kinase, EC 2.7.2.4
   ATP + L-aspartate -> 4-phospho-L-aspartate + ADP  (cytoplasm)
   Genes: RHTO_08097
   Note: Included by getModelFromHomology

22. aspartate-semialdehyde dehydrogenase, EC 1.2.1.11
   4-phospho-L-aspartate + H+ + NADPH -> L-aspartate 4-semialdehyde + NADP(+) + phosphate  (cytoplasm)
   Genes: RHTO_06811
   Note: Included by getModelFromHomology

23. homoserine dehydrogenase (NADH), EC 1.1.1.3
   H+ + L-aspartate 4-semialdehyde + NADH -> L-homoserine + NAD  (cytoplasm)
   Genes: RHTO_05802
   Note: Included by getModelFromHomology

24. homoserine O-trans-acetylase, EC 2.3.1.31
   acetyl-CoA + L-homoserine -> CoA + O-acetyl-L-homoserine  (cytoplasm)
   Genes: RHTO_04917
   Note: Included by getModelFromHomology

25. cystathionine gamma-synthase, EC 2.5.1.48
   L-cysteine + O-acetyl-L-homoserine -> acetate + H+ + L-cystathionine  (cytoplasm)
   Genes: RHTO_00815
   Note: Included by getModelFromHomology

26. cystathionine b-lyase, EC 4.4.1.8
   H2O + L-cystathionine -> ammonium + L-homocysteine + pyruvate  (cytoplasm)
   Genes: RHTO_02122
   Note: Included by getModelFromHomology

27. 5-methyltetrahydropteroyltriglutamate-homocysteine S-methyltransferase, EC 2.1.1.14
   5-methyltetrahydropteroyltri-L-glutamic acid + L-homocysteine -> L-methionine + tetrahydropteroyltri-L-glutamic acid  (cytoplasm)
   Genes: RHTO_07691
   Note: Included by getModelFromHomology

28. methionine adenosyltransferase, EC 2.5.1.6
   ATP + H2O + L-methionine -> diphosphate + phosphate + S-adenosyl-L-methionine  (cytoplasm)
   Genes: RHTO_07080
   Note: Included by getModelFromHomology

29. adenosylmethionine decarboxylase, EC 4.1.1.50
   H+ + S-adenosyl-L-methionine -> CO2 + S-adenosylmethioninamine  (cytoplasm)
   Genes: RHTO_05506
   Note: Included by getModelFromHomology

30. spermidine synthase, EC 2.5.1.16
   putrescine + S-adenosylmethioninamine -> 5'-S-methyl-5'-thioadenosine + H+ + spermidine  (cytoplasm)
   Genes: RHTO_04540
   Note: Included by getModelFromHomology

31. 5'-methylthioadenosine phosphorylase, EC 2.4.2.28
   5'-S-methyl-5'-thioadenosine + phosphate -> adenine + S-methyl-5-thio-alpha-D-ribose 1-phosphate  (cytoplasm)
   Genes: RHTO_05934
   Note: Included by getModelFromHomology

32. spermine synthase, EC 2.5.1.22
   S-adenosylmethioninamine + spermidine -> 5'-S-methyl-5'-thioadenosine + H+ + spermine  (cytoplasm)
   Genes: RHTO_04540
   Note: Included by getModelFromHomology

33. homocysteine S-methyltransferase, EC 2.1.1.10
   L-homocysteine + S-adenosyl-L-methionine -> H+ + L-methionine + S-adenosyl-L-homocysteine  (cytoplasm)
   Genes: RHTO_00071
   Note: Included by getModelFromHomology

34. adenosylhomocysteinase, EC 3.3.1.1
   H2O + S-adenosyl-L-homocysteine -> adenosine + L-homocysteine  (cytoplasm)
   Genes: RHTO_01695
   Note: Included by getModelFromHomology

35. cystathionine beta-synthase, EC 4.2.1.22
   L-homocysteine + L-serine -> H2O + L-cystathionine  (cytoplasm)
   Genes: RHTO_00024
   Note: Included by getModelFromHomology

36. cystathionine g-lyase, EC 4.4.1.1
   H2O + L-cystathionine -> 2-oxobutanoate + ammonium + L-cysteine  (cytoplasm)
   Genes: RHTO_01498 or RHTO_02122
   Note: Included by getModelFromHomology

37. O-succinylhomoserine lyase (L-cysteine), EC 4.4.1.1
   L-cysteine + O-succinyl-L-homoserine <-> H+ + L-cystathionine + succinate  (cytoplasm)
   Genes: RHTO_00815 or RHTO_01498 or RHTO_02122
   Note: Included by getModelFromHomology

38. methionine synthase, EC 2.1.1.14
   5-methyltetrahydrofolate + L-homocysteine -> H+ + L-methionine + THF  (cytoplasm)
   Genes: RHTO_07691
   Note: Included by getModelFromHomology

39. O-acetylhomoserine (thiol)-lyase, EC 2.5.1.47, 2.5.1.49
   methanethiol + O-acetyl-L-homoserine -> acetate + H+ + L-methionine  (cytoplasm)
   Genes: RHTO_02616
   Note: Included by getModelFromHomology

40. O-acetylhomoserine (thiol)-lyase, EC 2.5.1.47, 2.5.1.49
   hydrogen sulfide + O-acetyl-L-homoserine -> acetate + H+ + L-homocysteine  (cytoplasm)
   Genes: RHTO_02616
   Note: Included by getModelFromHomology

41. homoserine dehydrogenase (NADP), EC 1.1.1.3
   H+ + L-aspartate 4-semialdehyde + NADPH -> L-homoserine + NADP(+)  (cytoplasm)
   Genes: RHTO_05802
   Note: Included by getModelFromHomology

42. cysteine synthase, EC 2.5.1.47, 2.5.1.49
   hydrogen sulfide + O-acetyl-L-serine -> acetate + H+ + L-cysteine  (cytoplasm)
   Genes: RHTO_02616
   Note: Included by getModelFromHomology

43. L-serine deaminase, EC 4.3.1.17, 4.3.1.19
   L-serine -> ammonium + pyruvate  (cytoplasm)
   Genes: RHTO_04169
   Note: Included by getModelFromHomology

44. L-threonine deaminase, EC 4.3.1.17, 4.3.1.19
   L-threonine -> 2-oxobutanoate + ammonium  (cytoplasm)
   Genes: RHTO_04169
   Note: Included by getModelFromHomology

45. malate dehydrogenase, EC 1.1.1.37
   (S)-malate + NAD <-> H+ + NADH + oxaloacetate  (mitochondrion)
   Genes: RHTO_04363
   Note: Included by getModelFromHomology

46. malate dehydrogenase, peroxisomal, EC 1.1.1.37
   (S)-malate + NAD <-> H+ + NADH + oxaloacetate  (peroxisome)
   Genes: RHTO_03745
   Note: Included by getModelFromHomology

47. aspartate transaminase, EC 2.6.1.1
   2-oxoglutarate + L-aspartate <-> L-glutamate + oxaloacetate  (peroxisome)
   Genes: RHTO_00425
   Note: Included by getModelFromHomology

48. tyrosine transaminase, EC 2.6.1.1
   3-(4-hydroxyphenyl)pyruvate + L-glutamate -> 2-oxoglutarate + L-tyrosine  (peroxisome)
   Genes: RHTO_00425
   Note: Included by getModelFromHomology

49. L-erythro-4-hydroxyglutamate:2-oxoglutarate aminotransferase, EC 2.6.1.1
   2-oxoglutarate + erythro-4-hydroxy-L-glutamic acid -> 4-hydroxy-2-oxoglutarate + L-glutamate  (peroxisome)
   Genes: RHTO_00425
   Note: Included by getModelFromHomology

50. purine-nucleoside phosphorylase, EC 2.4.2.1, 2.4.2.28, 3.2.2.3
   nicotinamide ribose + phosphate -> alpha-D-ribose 1-phosphate(2-) + H+ + nicotinamide  (cytoplasm)
   Genes: RHTO_04784 and RHTO_05934 and RHTO_05997
   Note: Identified from homology to Yarrowia lipolytica

51. L-Serine hydro-lyase, EC 4.3.1.17
   L-serine -> dehydroalanine + H2O  (cytoplasm)
   Genes: RHTO_04169
   Note: Included by getModelFromHomology

Genes: RHTO_05673, RHTO_07353, RHTO_05760, RHTO_08045, RHTO_05934, RHTO_07691, RHTO_01695, RHTO_05506, RHTO_08097, RHTO_00425, RHTO_01027, RHTO_06811, RHTO_02122, RHTO_00024, RHTO_01498, RHTO_00815, RHTO_02616, RHTO_06095, RHTO_07794, RHTO_00071, RHTO_05802, RHTO_04917, RHTO_04169, RHTO_04363, RHTO_03745, RHTO_07080, RHTO_00143, RHTO_07034, RHTO_04784, RHTO_05997, RHTO_04540